Cobalamin transport and metabolism - Streptomyces sp. ICC4
KEGG pathway stic04980
Organism: Streptomyces sp. ICC4 (Prokaryotes > Bacteria > Actinomycetota > Streptomyces)
Derived from the reference map by orthology, which does not show that the pathway is active here.
Only part of this genome's gene assignments is listed here.
Class: Organismal Systems > Digestive system

Interactions and regulation (reference wiring, genes placed by orthology):
* Key: -> activation, -| inhibition, => induced expression, =| repressed expression, --- binding, -+- dissociation, ..> indirect effect, -/- lost interaction, ... state change.
* DRB89_01440 [MMAB] -> Cob(II)alamin (binding/association)
* Cobamide coenzyme -> DRB89_05580 [MUT]/DRB89_05585 [MUT]
* Cobamide coenzyme --- DRB89_01360 [MMAA]
* DRB89_01360 [MMAA] --- DRB89_05580 [MUT]/DRB89_05585 [MUT]

Genes:
* DRB89_01440: cob(I)yrinic acid a,c-diamide adenosyltransferase [K00798; EC 2.5.1.17]
* DRB89_05580: methylmalonyl-CoA mutase [K01847; EC 5.4.99.2]
* DRB89_05585: methylmalonyl-CoA mutase [K01847; EC 5.4.99.2]
* DRB89_01360: methylmalonyl Co-A mutase-associated GTPase MeaB [K07588; EC 3.6.5.-]
